# C5-Branched dibasic acid metabolism - Halomonas sp. A3H3
KEGG pathway haah00660
Organism: Halomonas sp. A3H3 (Prokaryotes > Bacteria > other Gammaproteobacteria > Halomonas)
Genes are placed on KEGG's reference pathway by orthology. The organism may not use every step.
Only part of this genome's gene assignments is listed here.
Class: Metabolism > Carbohydrate metabolism

Isoleucine biosynthesis, pyruvate => 2-oxobutanoate (module M00535, partly present):
1. Pyruvate => (R)-2-Methylmalate. Reaction R07399.
2. (R)-2-Methylmalate <=> 2-Methylmaleate. (R)-2-Methylmalate <=> 2-Methylmaleate + H2O (R03896, EC 4.2.1.35). Catalysed by 3-isopropylmalate/(R)-2-methylmalate dehydratase large subunit: leuC (HALA3H3_210036), leuC (HALA3H3_830087); 3-isopropylmalate/(R)-2-methylmalate dehydratase small subunit: leuD (HALA3H3_210035), leuD (HALA3H3_830088).
3. 2-Methylmaleate <=> D-erythro-3-Methylmalate. 2-Methylmaleate + H2O <=> D-erythro-3-Methylmalate (R03898, EC 4.2.1.35). Catalysed by 3-isopropylmalate/(R)-2-methylmalate dehydratase large subunit: leuC; 3-isopropylmalate/(R)-2-methylmalate dehydratase small subunit: leuD.
4. D-erythro-3-Methylmalate <=> 2-Oxobutanoate. 2-Oxobutanoate + CO2 + NADH + H+ <=> D-erythro-3-Methylmalate + NAD+ (R00994, EC 1.1.1.85). Catalysed by 3-isopropylmalate dehydrogenase: leuB (HALA3H3_830089).

Further reactions:
* Pyruvate => (S)-2-Acetolactate. (S)-2-Acetolactate + CO2 <=> 2 Pyruvate (R00226, EC 2.2.1.6). Catalysed by acetolactate synthase I/III small subunit: ilvH (HALA3H3_570008).
* Itaconate <=> Itaconyl-CoA. ATP + Itaconate + CoA <=> ADP + Orthophosphate + Itaconyl-CoA (R02404, EC 6.2.1.5). Catalysed by succinyl-CoA synthetase alpha subunit: sucD (HALA3H3_30105); succinyl-CoA synthetase beta subunit: sucC (HALA3H3_30106).
* (3S)-Citramalyl-CoA <=> Itaconyl-CoA. (3S)-Citramalyl-CoA <=> Itaconyl-CoA + H2O (R02491, EC 4.2.1.56). Catalysed by itaconyl-CoA hydratase / mesaconyl-C4 CoA hydratase: HALA3H3_250007.
